One subsystem of Lactobacillus_acidophilus_NCFM_SEED_model (Waschina/gapseqEval), a genome-scale metabolic model of Lactobacillus acidophilus NCFM: 87 reactions and 44 genes.
The model file names no subsystems; reactions are grouped by the subsystem or pathway that their identifiers have in BiGG, VMH, KEGG or MetaCyc, so a group may be only a fragment of its pathway.

- 2 H+ [cytosol_0] + H2 [cytosol_0] + Ubiquinone-8 [cytosol_0] -> 2 H+ [extracellular_0] + Ubiquinol-8 [cytosol_0]. hydrogenase (ubiquinone-8: 2 protons) (EC 1.18.99.1), encoded by unknown genes and fig|272621.13.peg.1541 and unknown genes.
- H2O [cytosol_0] + ATP [cytosol_0] + L-methionine R-oxide [extracellular_0] -> ADP [cytosol_0] + Phosphate [cytosol_0] + H+ [cytosol_0] + L-methionine R-oxide [cytosol_0]. L-methionine R-oxide transport via ABC system, encoded by unknown gene and fig|272621.13.peg.864 and (fig|272621.13.peg.862 or fig|272621.13.peg.1320).
- H2O [cytosol_0] + ATP [cytosol_0] + Pb [cytosol_0] -> ADP [cytosol_0] + Phosphate [cytosol_0] + H+ [cytosol_0] + Pb [extracellular_0]. Lead (Pb+2) ABC transporter, encoded by fig|272621.13.peg.1870 or fig|272621.13.peg.517.
- Glycine [extracellular_0] + H+ [extracellular_0] <-> Glycine [cytosol_0] + H+ [cytosol_0]. glycine transport in/out via proton symport (EC 2.A.3.1.-), encoded by fig|272621.13.peg.441 or fig|272621.13.peg.1810.
- Phosphoenolpyruvate [cytosol_0] + Salicin [extracellular_0] <-> Pyruvate [cytosol_0] + Salicin-6P [cytosol_0]. salicin transport via PEP:Pyr PTS, encoded by (fig|272621.13.peg.1400 or fig|272621.13.peg.1627 or fig|272621.13.peg.1497 or fig|272621.13.peg.691) and unknown gene and fig|272621.13.peg.613 and (fig|272621.13.peg.1627 or fig|272621.13.peg.1400 or fig|272621.13.peg.691 or fig|272621.13.peg.1497) and (fig|272621.13.peg.1627 or fig|272621.13.peg.1400 or fig|272621.13.peg.691 or fig|272621.13.peg.1497).
- Phosphoenolpyruvate [cytosol_0] + GLUM [extracellular_0] <-> Pyruvate [cytosol_0] + D-Glucosamine phosphate [cytosol_0]. D-glucosamine transport via PEP:Pyr PTS, encoded by unknown gene and fig|272621.13.peg.613.
- Phosphoenolpyruvate [cytosol_0] + D-Fructose [extracellular_0] <-> Pyruvate [cytosol_0] + D-fructose-1-phosphate [cytosol_0]. D-fructose transport via PEP:Pyr PTS, encoded by fig|272621.13.peg.1693 and fig|272621.13.peg.613 and unknown gene and fig|272621.13.peg.1693 and fig|272621.13.peg.1693.
- Phosphoenolpyruvate [cytosol_0] + D-Mannitol [extracellular_0] <-> Pyruvate [cytosol_0] + D-mannitol-1-phosphate [cytosol_0]. mannitol transport via PEP:Pyr PTS, encoded by unknown gene and fig|272621.13.peg.613 and unknown genes.
- Phosphoenolpyruvate [cytosol_0] + Maltose [extracellular_0] <-> Pyruvate [cytosol_0] + maltose-6-phosphate [cytosol_0]. maltose transport via PEP:Pyr PTS, encoded by unknown gene and fig|272621.13.peg.613 and unknown genes.
- Phosphoenolpyruvate [cytosol_0] + Sucrose [extracellular_0] <-> Pyruvate [cytosol_0] + 6-Phosphosucrose [cytosol_0]. sucrose transport via PEP:Pyr PTS, encoded by fig|272621.13.peg.387 and fig|272621.13.peg.387 and unknown gene and fig|272621.13.peg.613.
- Phosphoenolpyruvate [cytosol_0] + Dulcose [extracellular_0] <-> Pyruvate [cytosol_0] + Galactitol 1-phosphate [cytosol_0]. Galactitol transport via PEP:Pyr PTS, encoded by unknown genes and fig|272621.13.peg.613 and unknown gene.
- Phosphoenolpyruvate [cytosol_0] + N-Acetyl-D-glucosamine [extracellular_0] <-> Pyruvate [cytosol_0] + N-Acetyl-D-glucosamine 6-phosphate [cytosol_0]. N-Acetyl-D-glucosamine transport via PEP:Pyr PTS, encoded by unknown gene and fig|272621.13.peg.613 and unknown genes.
- Phosphoenolpyruvate [cytosol_0] + Ursin [extracellular_0] <-> Pyruvate [cytosol_0] + Arbutin-6P [cytosol_0]. arbutin transport via PEP:Pyr PTS, encoded by (fig|272621.13.peg.1497 or fig|272621.13.peg.691 or fig|272621.13.peg.1400 or fig|272621.13.peg.1627) and unknown gene and fig|272621.13.peg.613 and (fig|272621.13.peg.1400 or fig|272621.13.peg.1627 or fig|272621.13.peg.1497 or fig|272621.13.peg.691) and (fig|272621.13.peg.1400 or fig|272621.13.peg.1627 or fig|272621.13.peg.1497 or fig|272621.13.peg.691).
- Phosphoenolpyruvate [cytosol_0] + Sorbitol [extracellular_0] <-> Pyruvate [cytosol_0] + Sorbitol 6-phosphate [cytosol_0]. D-sorbitol transport via PEP:Pyr PTS, encoded by fig|272621.13.peg.613 and unknown genes.
- Phosphoenolpyruvate [cytosol_0] + D-Mannose [extracellular_0] <-> Pyruvate [cytosol_0] + D-mannose-6-phosphate [cytosol_0]. D-mannose transport via PEP:Pyr PTS, encoded by fig|272621.13.peg.437 or (unknown gene and fig|272621.13.peg.613 and fig|272621.13.peg.436 and fig|272621.13.peg.435 and fig|272621.13.peg.435).
- D-Glucose [extracellular_0] + Phosphoenolpyruvate [cytosol_0] <-> Pyruvate [cytosol_0] + D-glucose-6-phosphate [cytosol_0]. D glucose transport via PEP Pyr PTS, encoded by unknown genes and fig|272621.13.peg.613 and unknown gene.
- Phosphoenolpyruvate [cytosol_0] + TRHL [extracellular_0] <-> Pyruvate [cytosol_0] + Trehalose 6-phosphate [cytosol_0]. trehalose transport via PEP:Pyr PTS, encoded by fig|272621.13.peg.961 and fig|272621.13.peg.961 and unknown gene and fig|272621.13.peg.613.
- Phosphoenolpyruvate [cytosol_0] + CELB [extracellular_0] <-> Pyruvate [cytosol_0] + cellobiose 6-phoshate [cytosol_0]. cellobiose transport via PEP:Pyr PTS, encoded by ((fig|272621.13.peg.591 or fig|272621.13.peg.469 or fig|272621.13.peg.217 or fig|272621.13.peg.844 or fig|272621.13.peg.839 or fig|272621.13.peg.1295 or fig|272621.13.peg.939) and unknown gene) or fig|272621.13.peg.836.
- H2O [cytosol_0] + ATP [cytosol_0] + Cd2+ [cytosol_0] -> ADP [cytosol_0] + Phosphate [cytosol_0] + H+ [cytosol_0] + Cd2+ [extracellular_0]. Cadmium translocating P type ATPase (EC 3.6.3.3, 3.6.3.46, 3.A.3.-.-), encoded by fig|272621.13.peg.517 or fig|272621.13.peg.1870.
- H2O [cytosol_0] + ATP [cytosol_0] + Glycerol-3-phosphate [extracellular_0] -> ADP [cytosol_0] + Phosphate [cytosol_0] + H+ [cytosol_0] + Glycerol-3-phosphate [cytosol_0]. ATP phosphohydrolase glycerol 3 phosphate importing (EC 3.6.3.20, 7.6.2.j), encoded by fig|272621.13.peg.1565 or fig|272621.13.peg.1563.
- H2O [cytosol_0] -> H2O [extracellular_0]. H2Ot5, encoded by unknown gene.
- NH3 [extracellular_0] <-> NH3 [cytosol_0]. Ammonia transport via diffusion, encoded by fig|272621.13.peg.452.
- H2O [cytosol_0] + ATP [cytosol_0] + L-Methionine [extracellular_0] -> ADP [cytosol_0] + Phosphate [cytosol_0] + L-Methionine [cytosol_0] + H+ [cytosol_0]. nonpolar amino acid transporting ATPase (EC 3.6.3.22), encoded by unknown gene and fig|272621.13.peg.864 and (fig|272621.13.peg.862 or fig|272621.13.peg.1320).
- 0.5 O2 [cytosol_0] + 2.5 H+ [cytosol_0] + Ubiquinol-8 [cytosol_0] -> H2O [cytosol_0] + 2.5 H+ [extracellular_0] + Ubiquinone-8 [cytosol_0]. cytochrome oxidase bo3 (ubiquinol-8: 2.5 protons), encoded by fig|272621.13.peg.1541 and unknown gene.
- H2O [cytosol_0] + ATP [cytosol_0] + Zn2+ [extracellular_0] -> ADP [cytosol_0] + Phosphate [cytosol_0] + Zn2+ [cytosol_0] + H+ [cytosol_0]. zinc transport via ABC system (EC 3.A.1.15.-, 7.2.2.s), encoded by fig|272621.13.peg.1688 and unknown genes.
- H+ [extracellular_0] + D-Serine [extracellular_0] <-> H+ [cytosol_0] + D-Serine [cytosol_0]. D serine transport via proton symport (EC 2.A.3.1.-), encoded by fig|272621.13.peg.441 or fig|272621.13.peg.1810.
- L-Glutamate [extracellular_0] + GABA [cytosol_0] <-> L-Glutamate [cytosol_0] + GABA [extracellular_0]. 4-aminobutyrate/glutamate antiport, encoded by fig|272621.13.peg.55.
- L-Serine [extracellular_0] + H+ [extracellular_0] <-> L-Serine [cytosol_0] + H+ [cytosol_0]. SERt2 (EC 2.A.42.-.-), encoded by fig|272621.13.peg.1810 or fig|272621.13.peg.441.
- H2O [cytosol_0] + ATP [cytosol_0] + D-Methionine [extracellular_0] -> ADP [cytosol_0] + Phosphate [cytosol_0] + H+ [cytosol_0] + D-Methionine [cytosol_0]. D methionine transport via ABC system (EC 7.4.2.j), encoded by fig|272621.13.peg.864 and unknown gene and (fig|272621.13.peg.1320 or fig|272621.13.peg.862).
- H+ [extracellular_0] + XAN [extracellular_0] <-> H+ [cytosol_0] + XAN [cytosol_0]. Xanthine ion-coupled transport (EC 2.A.40.-.-), encoded by fig|272621.13.peg.229.
- H+ [extracellular_0] + Riboflavin [extracellular_0] <-> H+ [cytosol_0] + Riboflavin [cytosol_0]. riboflavin transport in via proton symport, encoded by fig|272621.13.peg.916.
- H2O [cytosol_0] + ATP [cytosol_0] + Amylotriose [extracellular_0] -> ADP [cytosol_0] + Phosphate [cytosol_0] + H+ [cytosol_0] + Amylotriose [cytosol_0]. ATP phosphohydrolase disaccharide importing (EC 3.6.3.18), encoded by unknown genes and fig|272621.13.peg.1774.
- H+ [extracellular_0] + D-Alanine [extracellular_0] <-> H+ [cytosol_0] + D-Alanine [cytosol_0]. D alanine transport via proton symport (EC 2.A.3.1.-), encoded by (fig|272621.13.peg.1810 or fig|272621.13.peg.441) or (unknown gene and (fig|272621.13.peg.441 or fig|272621.13.peg.1810)).
- H2O [cytosol_0] + ATP [cytosol_0] + Maltose [extracellular_0] -> ADP [cytosol_0] + Phosphate [cytosol_0] + H+ [cytosol_0] + Maltose [cytosol_0]. Maltose-ABC transport (EC 3.6.3.18, 3.6.3.19, 3.A.1.1.-), encoded by fig|272621.13.peg.1774.
- H2O [cytosol_0] + ATP [cytosol_0] + fe3 [extracellular_0] -> ADP [cytosol_0] + Phosphate [cytosol_0] + H+ [cytosol_0] + fe3 [cytosol_0]. ATP phosphohydrolase ferric ion transporting (EC 3.6.3.30, 7.2.2.e), encoded by unknown gene.
- H+ [cytosol_0] + Na+ [extracellular_0] <-> H+ [extracellular_0] + Na+ [cytosol_0]. Proton sodium antiport, encoded by fig|272621.13.peg.1835 or (unknown gene and fig|272621.13.peg.1835).
- Co2+ [cytosol_0] <-> Co2+ [extracellular_0]. cobalt transport in/out via permease (no H+), encoded by fig|272621.13.peg.1560.
- H2O [cytosol_0] + ATP [cytosol_0] + L-Methionine S-oxide [extracellular_0] -> ADP [cytosol_0] + Phosphate [cytosol_0] + H+ [cytosol_0] + L-Methionine S-oxide [cytosol_0]. L-methionine S-oxide transport via ABC system, encoded by unknown gene and fig|272621.13.peg.864 and (fig|272621.13.peg.1320 or fig|272621.13.peg.862).
- H2O [cytosol_0] + ATP [cytosol_0] + Hg2+ [cytosol_0] -> ADP [cytosol_0] + Phosphate [cytosol_0] + H+ [cytosol_0] + Hg2+ [extracellular_0]. Mercury (Hg+2) ABC transporter, encoded by fig|272621.13.peg.1870 or fig|272621.13.peg.517.
- 0.5 O2 [cytosol_0] + 2 H+ [cytosol_0] + Menaquinol 8 [cytosol_0] -> H2O [cytosol_0] + 2 H+ [extracellular_0] + Menaquinone 8 [cytosol_0]. cytochrome oxidase bd (menaquinol-8: 2 protons), encoded by fig|272621.13.peg.1541.
- H+ [extracellular_0] + HYXN [extracellular_0] <-> H+ [cytosol_0] + HYXN [cytosol_0]. Hypoxanthine ion-coupled transport, encoded by fig|272621.13.peg.1861 or fig|272621.13.peg.1856.
- H2O [cytosol_0] + ATP [cytosol_0] + Maltohexaose [extracellular_0] -> ADP [cytosol_0] + Phosphate [cytosol_0] + H+ [cytosol_0] + Maltohexaose [cytosol_0]. maltohexaose transport via ABC system, encoded by fig|272621.13.peg.1774.
- O2 [extracellular_0] <-> O2 [cytosol_0]. O2 transport via diffusion, encoded by unknown gene.
- H+ [extracellular_0] + Uracil [extracellular_0] <-> H+ [cytosol_0] + Uracil [cytosol_0]. Uracil permease (EC 2.A.40.-.-), encoded by fig|272621.13.peg.537.
- H2O [cytosol_0] + ATP [cytosol_0] + L-Glutamine [extracellular_0] -> ADP [cytosol_0] + Phosphate [cytosol_0] + L-Glutamine [cytosol_0] + H+ [cytosol_0]. ATP phosphohydrolase polar amino acid importing (EC 3.6.3.21, 7.4.2.1), encoded by fig|272621.13.peg.553.
- K+ [extracellular_0] <-> K+ [cytosol_0]. Potassium uptake (EC 1.A.1.-.-), encoded by fig|272621.13.peg.412.
- H2O [cytosol_0] + ATP [cytosol_0] + Thiamin [extracellular_0] -> ADP [cytosol_0] + Phosphate [cytosol_0] + H+ [cytosol_0] + Thiamin [cytosol_0]. thiamine transport via ABC system (EC 7.6.2.p), encoded by fig|272621.13.peg.90 and unknown gene and fig|272621.13.peg.89.
- CO2 [extracellular_0] <-> CO2 [cytosol_0]. CO2 transporter via diffusion, encoded by unknown gene.
- L-Tryptophan [extracellular_0] + H+ [extracellular_0] -> H+ [cytosol_0] + L-Tryptophan [cytosol_0]. L-tryptophan transport in via proton symport (EC 2.A.3.1.-), encoded by unknown gene.
- ATP [cytosol_0] + Gly-Tyr [extracellular_0] + H2O [cytosol_0] -> Phosphate [cytosol_0] + Gly-Tyr [cytosol_0] + ADP [cytosol_0] + H+ [cytosol_0]. Gly-Try ABC transporters (EC 3.A.1.5.-), encoded by unknown gene.
- H2O [cytosol_0] + ATP [cytosol_0] + Heme [extracellular_0] -> Phosphate [cytosol_0] + Heme [cytosol_0] + H+ [cytosol_0] + ADP [cytosol_0]. Heme transport via ABC system, encoded by unknown gene.
- L-Isoleucine [extracellular_0] + H+ [extracellular_0] -> L-Isoleucine [cytosol_0] + H+ [cytosol_0]. Branched chain amino acid:H+ symporter (Isoleucine), encoded by unknown gene.
- Ala-Leu [extracellular_0] + ATP [cytosol_0] + H2O [cytosol_0] -> H+ [cytosol_0] + Ala-Leu [cytosol_0] + ADP [cytosol_0] + Phosphate [cytosol_0]. oligopeptide transporting ATPase (EC 3.6.3.23, 3.A.1.5.-), encoded by unknown gene.
- 2-Demethylmenaquinol 8 [cytosol_0] + 2.8 H+ [extracellular_0] + NAD [cytosol_0] -> 2-Demethylmenaquinone 8 [cytosol_0] + NADH [cytosol_0] + 3.8 H+ [cytosol_0]. NADH dehydrogenase (demethylmenaquinone-8 & 2.8 protons) (EC 1.6.5.3), encoded by unknown gene.
- H2O [cytosol_0] + ATP [cytosol_0] + Gly-Phe [extracellular_0] -> Phosphate [cytosol_0] + Gly-Phe [cytosol_0] + H+ [cytosol_0] + ADP [cytosol_0]. Gly-Phe ABC transporters (EC 3.A.1.5.-), encoded by unknown gene.
- ATP [cytosol_0] + H2O [cytosol_0] + meso-2,6-Diaminopimelate [extracellular_0] -> Phosphate [cytosol_0] + H+ [cytosol_0] + ADP [cytosol_0] + meso-2,6-Diaminopimelate [cytosol_0]. M-diaminopimelic acid ABC transport (EC 7.4.2.-), encoded by unknown gene.
- ATP [cytosol_0] + Cys-Gly [extracellular_0] + H2O [cytosol_0] -> ADP [cytosol_0] + H+ [cytosol_0] + Cys-Gly [cytosol_0] + Phosphate [cytosol_0]. oligopeptide transporting ATPase (EC 3.6.3.23, 3.A.1.5.-), encoded by unknown gene.
- H+ [extracellular_0] + Mn2+ [extracellular_0] -> H+ [cytosol_0] + Mn2+ [cytosol_0]. manganese transport in via proton symport (EC 2.A.55.-.-), encoded by unknown gene.
- Cl- [extracellular_0] -> Cl- [cytosol_0]. chlorideion transport out via diffusion, encoded by unknown gene.
- H+ [extracellular_0] + L-Arginine [extracellular_0] -> L-Arginine [cytosol_0] + H+ [cytosol_0]. ARGt2, encoded by unknown gene.
- L-Valine [extracellular_0] + H+ [extracellular_0] -> L-Valine [cytosol_0] + H+ [cytosol_0]. L-valine transport in via proton symport, encoded by unknown gene.
- Oxidized glutathione [extracellular_0] -> Oxidized glutathione [cytosol_0]. oxidized glutathione irreversible uniport, encoded by unknown gene.
- ATP [cytosol_0] + H2O [cytosol_0] + Spermidine [extracellular_0] -> Spermidine [cytosol_0] + Phosphate [cytosol_0] + H+ [cytosol_0] + ADP [cytosol_0]. spermidine transport via ABC system (EC 3.6.3.31), encoded by unknown gene.
- ATP [cytosol_0] + gly-pro-L [extracellular_0] + H2O [cytosol_0] -> ADP [cytosol_0] + gly-pro-L [cytosol_0] + H+ [cytosol_0] + Phosphate [cytosol_0]. Dipeptide transport via ABC system (gly-pro-L) (EC 3.A.1.5.-), encoded by unknown gene.
- ocdca [extracellular_0] + H+ [extracellular_0] -> H+ [cytosol_0] + ocdca [cytosol_0]. Octadecanoate transport via proton symport, encoded by unknown gene.
- Sulfate [extracellular_0] + H+ [extracellular_0] -> H+ [cytosol_0] + Sulfate [cytosol_0]. sulfate transport in via proton symport (EC 2.A.53.-.-), encoded by unknown gene.
- Folate [extracellular_0] + H+ [extracellular_0] -> H+ [cytosol_0] + Folate [cytosol_0]. folate transport via proton simport, encoded by unknown gene.
- Ornithine [extracellular_0] -> Ornithine [cytosol_0]. ornithine transport via diffusion (extracellular to periplasm), encoded by unknown gene.
- Menaquinone 7 [extracellular_0] -> Menaquinone 7 [cytosol_0]. Menaquinone transport, encoded by unknown gene.
- CoA [extracellular_0] -> CoA [cytosol_0]. CoA transporter, encoded by unknown gene.
- ATP [cytosol_0] + H2O [cytosol_0] + Ala-His [extracellular_0] -> Ala-His [cytosol_0] + Phosphate [cytosol_0] + H+ [cytosol_0] + ADP [cytosol_0]. oligopeptide transporting ATPase (EC 3.6.3.23, 3.A.1.5.-), encoded by unknown gene.
- NADP [extracellular_0] -> NADP [cytosol_0]. NADP transporter, encoded by unknown gene.
- Ca2+ [extracellular_0] + H+ [cytosol_0] -> H+ [extracellular_0] + Ca2+ [cytosol_0]. calcium transport in/out via proton antiporter (EC 2.A.19.-.-), encoded by unknown gene.
- Urea [cytosol_0] -> Urea [extracellular_0]. Urea transport via facilitate diffusion, encoded by unknown gene.
- H2O [cytosol_0] + L-Histidine [extracellular_0] + ATP [cytosol_0] -> ADP [cytosol_0] + Phosphate [cytosol_0] + H+ [cytosol_0] + L-Histidine [cytosol_0]. ATP phosphohydrolase polar amino acid importing (EC 3.6.3.21), encoded by unknown gene.
- H2O [cytosol_0] + ATP [cytosol_0] + L-Proline [extracellular_0] -> ADP [cytosol_0] + Phosphate [cytosol_0] + L-Proline [cytosol_0] + H+ [cytosol_0]. nonpolar amino acid transporting ATPase (EC 3.6.3.22), encoded by unknown gene.
- L-Cysteine [extracellular_0] + ATP [cytosol_0] + H2O [cytosol_0] -> H+ [cytosol_0] + Phosphate [cytosol_0] + L-Cysteine [cytosol_0] + ADP [cytosol_0]. ATP phosphohydrolase polar amino acid importing (EC 3.6.3.21), encoded by unknown gene.
- Phosphate [extracellular_0] + ATP [cytosol_0] + H2O [cytosol_0] -> H+ [cytosol_0] + 2 Phosphate [cytosol_0] + ADP [cytosol_0]. phosphate transporting ATPase (EC 3.6.3.27, 3.A.1.7.-, 7.3.2.1), encoded by unknown gene.
- Na+ [extracellular_0] + PAN [extracellular_0] -> PAN [cytosol_0] + Na+ [cytosol_0]. Pantothenate sodium symporter, encoded by unknown gene.
- H2O [cytosol_0] + L-Lysine [extracellular_0] + ATP [cytosol_0] -> Phosphate [cytosol_0] + L-Lysine [cytosol_0] + ADP [cytosol_0] + H+ [cytosol_0]. ATP phosphohydrolase polar amino acid importing (EC 3.6.3.21), encoded by unknown gene.
- H+ [extracellular_0] + L-Phenylalanine [extracellular_0] -> L-Phenylalanine [cytosol_0] + H+ [cytosol_0]. PHEt6 (EC 2.A.3.1.-), encoded by unknown gene.
- L-Tyrosine [extracellular_0] + H+ [extracellular_0] -> H+ [cytosol_0] + L-Tyrosine [cytosol_0]. TYRt6 (EC 2.A.3.1.-), encoded by unknown gene.
- L-Leucine [extracellular_0] + H2O [cytosol_0] + ATP [cytosol_0] -> L-Leucine [cytosol_0] + Phosphate [cytosol_0] + ADP [cytosol_0] + H+ [cytosol_0]. nonpolar amino acid transporting ATPase (EC 3.6.3.22), encoded by unknown gene.
- H2O [cytosol_0] + ATP [cytosol_0] + Cu2+ [extracellular_0] -> ADP [cytosol_0] + Phosphate [cytosol_0] + Cu2+ [cytosol_0] + H+ [cytosol_0]. Copper transport via ABC system, encoded by fig|272621.13.peg.517 or fig|272621.13.peg.1870.
- H2O [cytosol_0] + ATP [cytosol_0] + Cu2+ [cytosol_0] -> ADP [cytosol_0] + Phosphate [cytosol_0] + Cu2+ [extracellular_0] + H+ [cytosol_0]. Copper transporting ATPase (EC 3.6.3.-, 3.6.3.4, 3.A.3.-.-), encoded by fig|272621.13.peg.1870 or fig|272621.13.peg.517.
- H2O [cytosol_0] + ATP [cytosol_0] + Mg [extracellular_0] -> ADP [cytosol_0] + Phosphate [cytosol_0] + H+ [cytosol_0] + Mg [cytosol_0]. Mg2 plus importing ATPase (EC 3.6.3.2, 7.2.2.m), encoded by unknown gene.
- Mg [cytosol_0] <-> Mg [extracellular_0]. magnesium transport in/out via permease (no H+) (EC 1.A.35.-.-), encoded by fig|272621.13.peg.1560.

Genes: fig|272621.13.peg.1541, fig|272621.13.peg.864, fig|272621.13.peg.862, fig|272621.13.peg.1320, fig|272621.13.peg.1870, fig|272621.13.peg.517, fig|272621.13.peg.441, fig|272621.13.peg.1810, fig|272621.13.peg.1400, fig|272621.13.peg.1627, fig|272621.13.peg.1497, fig|272621.13.peg.691, fig|272621.13.peg.613, fig|272621.13.peg.1693, fig|272621.13.peg.1565, fig|272621.13.peg.1563, fig|272621.13.peg.452, fig|272621.13.peg.1688, fig|272621.13.peg.387, fig|272621.13.peg.55, fig|272621.13.peg.229, fig|272621.13.peg.916, fig|272621.13.peg.1774, fig|272621.13.peg.437, fig|272621.13.peg.436, fig|272621.13.peg.435, fig|272621.13.peg.1835, fig|272621.13.peg.1560, fig|272621.13.peg.961, fig|272621.13.peg.1861, fig|272621.13.peg.1856, fig|272621.13.peg.537, fig|272621.13.peg.553, fig|272621.13.peg.412, fig|272621.13.peg.90, fig|272621.13.peg.89, fig|272621.13.peg.591, fig|272621.13.peg.469, fig|272621.13.peg.217, fig|272621.13.peg.844, fig|272621.13.peg.839, fig|272621.13.peg.1295, fig|272621.13.peg.939, fig|272621.13.peg.836

Subsystem: Transport